Cardiolipin Biosynthesis CL(i-13:0/a-17:0/i-20:0/a-25:0) (SMP0056167, PW057085)

Organism: Homo sapiens
Category: Disease

Summary:
Cardiolipin (CL) is an important component of the inner mitochondrial membrane where it constitutes about 20% of the total lipid composition. It is essential for the optimal function of numerous enzymes that are involved in mitochondrial energy metabolism. (Wikipedia) Cardiolipin biosynthesis occurs mainly in the mitochondria, but there also exists an alternative synthesis route for CDP-diacylglycerol that takes place in the endoplasmic reticulum. This second route may supplement this pathway. All membrane-localized enzymes are coloured dark green in the image. First, dihydroxyacetone phosphate (or glycerone phosphate) from glycolysis is used by the cytosolic enzyme glycerol-3-phosphate dehydrogenase [NAD(+)] to synthesize sn-glycerol 3-phosphate. Second, the mitochondrial outer membrane enzyme glycerol-3-phosphate acyltransferase esterifies an acyl-group to the sn-1 position of sn-glycerol 3-phosphate to form 1-acyl-sn-glycerol 3-phosphate (lysophosphatidic acid or LPA). Third, the enzyme 1-acyl-sn-glycerol-3-phosphate acyltransferase converts LPA into phosphatidic acid (PA or 1,2-diacyl-sn-glycerol 3-phosphate) by esterifying an acyl-group to the sn-2 position of the glycerol backbone. PA is then transferred to the inner mitochondrial membrane to continue cardiolipin synthesis. Fourth, magnesium-dependent phosphatidate cytidylyltransferase catalyzes the conversion of PA into CDP-diacylglycerol. Fifth, CDP-diacylglycerol--glycerol-3-phosphate 3-phosphatidyltransferase synthesizes phosphatidylglycerophosphate (PGP). Sixth, phosphatidylglycerophosphatase and protein-tyrosine phosphatase dephosphorylates PGP to form phosphatidylglycerol (PG). Last, cardiolipin synthase catalyzes the synthesis of cardiolipin by transferring a phosphatidyl group from a second CDP-diacylglycerol to PG. It requires a divalent metal cation cofactor. Newly synthesized cardiolipins undergo remodeling, a process carried out by the enzyme tafazzin. A mutated tafazzin gene disrupts this post-synthetic remodeling and causes Barth syndrome (BTHS), an X-linked human disease (PMID: 16973164). BTHS patients seem to lack acyl specificity and consequently, many potential cardiolipin species can exist (PMID: 16226238).

Steps:
1. NADH + Dihydroxyacetone phosphate + Hydrogen Ion => NAD + Glycerol 3-phosphate; enzyme: Glycerol-3-phosphate dehydrogenase [NAD(+)], cytoplasmic (GPD1)
2. Isotridecanoyl-CoA + Glycerol 3-phosphate => Coenzyme A + LPA(i-13:0/0:0); enzyme: Glycerol-3-phosphate acyltransferase 1, mitochondrial (GPAM)
3. Anteisoheptadecanoyl-CoA + LPA(i-13:0/0:0) => Coenzyme A + PA(i-13:0/a-17:0); enzyme: 1-acyl-sn-glycerol-3-phosphate acyltransferase epsilon (AGPAT5)
4. Cytidine triphosphate + PA(i-13:0/a-17:0) => CDP-DG(i-13:0/a-17:0) + Pyrophosphate; enzyme: Phosphatidate cytidylyltransferase 2 (CDS2); EC 2.7.7.41
5. CDP-DG(i-13:0/a-17:0) + Glycerol 3-phosphate => Cytidine monophosphate + PGP(i-13:0/a-17:0); enzyme: CDP-diacylglycerol--glycerol-3-phosphate 3-phosphatidyltransferase, mitochondrial (PGS1); EC 2.7.8.5
6. Water + PGP(i-13:0/a-17:0) => PG(i-13:0/a-17:0) + Phosphate; enzyme: Phosphatidylglycerophosphatase and protein-tyrosine phosphatase 1 (PTPMT1)
7. CDP-DG(i-20:0/a-25:0) + PG(i-13:0/a-17:0) => Cytidine monophosphate + CL(i-13:0/a-17:0/i-20:0/a-25:0); enzyme: Cardiolipin synthase (CRLS1)

Linked pathways:
Glycolysis via Dihydroxyacetone phosphate

Proteins:
Phosphatidate cytidylyltransferase 2 (CDS2, O95674); Cardiolipin synthase (CRLS1, Q9UJA2); CDP-diacylglycerol--glycerol-3-phosphate 3-phosphatidyltransferase, mitochondrial (PGS1, Q32NB8); Glycerol-3-phosphate acyltransferase 1, mitochondrial (GPAM, Q9HCL2); Glycerol-3-phosphate dehydrogenase [NAD(+)], cytoplasmic (GPD1, P21695); Phosphatidylglycerophosphatase and protein-tyrosine phosphatase 1 (PTPMT1, Q8WUK0); 1-acyl-sn-glycerol-3-phosphate acyltransferase epsilon (AGPAT5, Q9NUQ2)

Metabolites:
Anteisoheptadecanoyl-CoA; CDP-DG(i-13:0/a-17:0); CDP-DG(i-20:0/a-25:0); CL(i-13:0/a-17:0/i-20:0/a-25:0); Coenzyme A; Cytidine monophosphate; Cytidine triphosphate; Dihydroxyacetone phosphate; Glycerol 3-phosphate; Hydrogen Ion; Isotridecanoyl-CoA; LPA(i-13:0/0:0); NAD; NADH; PA(i-13:0/a-17:0); PG(i-13:0/a-17:0); PGP(i-13:0/a-17:0); Phosphate; Pyrophosphate; Water

References:
PMID 16678169, PMID 21173190, PMID 22409430, PMID 18238778, PMID 16460752, PMID 24549054, PMID 7772607, PMID 14702039, PMID 17974005